One subsystem of Lactobacillus rhamnosus strain CNCM-I-3698 (Tjmoutinho/Lactobacillus), a genome-scale metabolic model of Lacticaseibacillus rhamnosus: 9 reactions and 8 genes.
The model file names no subsystems; reactions are grouped by the subsystem or pathway that their identifiers have in BiGG, VMH, KEGG or MetaCyc, so a group may be only a fragment of its pathway.

1. L-Tyrosine:2-oxoglutarate aminotransferase, EC 2.6.1.1, 2.6.1.5, 2.6.1.57
   2-Oxoglutarate + L-Tyrosine ⇌ L-Glutamate + p-hydroxyphenylpyruvate  (cytosol)
   Genes: (47715__SBML_DOTZSBML_DOT__peg_._1625 or 47715__SBML_DOTZSBML_DOT__peg_._744) or (47715__SBML_DOTZSBML_DOT__peg_._124 or 47715__SBML_DOTZSBML_DOT__peg_._2037) or (47715__SBML_DOTZSBML_DOT__peg_._687 or 47715__SBML_DOTZSBML_DOT__peg_._698)

2. O-Succinylbenzoate:CoA ligase (AMP-forming), EC 6.2.1.26
   ATP + CoA + Succinylbenzoate → PPi + AMP + H+ + Succinylbenzoyl-CoA  (cytosol)
   Genes: 47715__SBML_DOTZSBML_DOT__peg_._624

3. 4-(2-carboxyphenyl)-4-oxobutanoyl-CoA dehydratase (cyclizing), EC 4.1.3.36
   H+ + Succinylbenzoyl-CoA → H2O + 1,4-Dihydroxy-2-naphthoyl-CoA  (cytosol)
   Genes: 47715__SBML_DOTZSBML_DOT__peg_._625

4. rxn03397_c, EC 2.1.1.201
   S-Adenosyl-L-methionine + 2-Octaprenyl-6-methoxy-1,4-benzoquinone → S-Adenosyl-homocysteine + H+ + 2-Octaprenyl-3-methyl-6-methoxy-1,4-benzoquinone  (cytosol)

5. 2-Octaprenyl-3-methyl-6-methoxy-1,4-benzoquinone ,NADPH2:oxygen oxidoreductase, EC 1.14.13.-
   NADPH + O2 + H+ + 2-Octaprenyl-3-methyl-6-methoxy-1,4-benzoquinone → H2O + NADP + 2-Octaprenyl-3-methyl-5-hydroxy-6-methoxy-1,4-benzoquinone  (cytosol)

6. 3-demethylubiquinone-9 3-o-methyltransferase, EC 2.1.1.64
   S-Adenosyl-L-methionine + 2-Octaprenyl-3-methyl-5-hydroxy-6-methoxy-1,4-benzoquinone → S-Adenosyl-homocysteine + H+ + Ubiquinone-8  (cytosol)

7. all-trans-octaprenyl-diphosphate:4-hydroxybenzoate 3-octaprenyltransferase, EC 2.5.1.-, 2.5.1.39
   4-Hydroxybenzoate + Farnesylfarnesylgeraniol → PPi + H+ + 3-Octaprenyl-4-hydroxybenzoate  (cytosol)

8. 3-octaprenyl-4-hydroxybenzoate carboxy-lyase, EC 4.1.1.-
   H+ + 3-Octaprenyl-4-hydroxybenzoate → CO2 + 2-Octaprenylphenol  (cytosol)

9. S-adenosyl-L-methionine:3-(all-trans-octaprenyl)benzene-1,2-diol 2-O-methyltransferase, EC 2.1.1.222
   S-Adenosyl-L-methionine + 2-Octaprenyl-6-hydroxyphenol → S-Adenosyl-homocysteine + H+ + 2-Octaprenyl-6-methoxyphenol  (cytosol)

Genes: 47715__SBML_DOTZSBML_DOT__peg_._1625, 47715__SBML_DOTZSBML_DOT__peg_._744, 47715__SBML_DOTZSBML_DOT__peg_._124, 47715__SBML_DOTZSBML_DOT__peg_._2037, 47715__SBML_DOTZSBML_DOT__peg_._687, 47715__SBML_DOTZSBML_DOT__peg_._698, 47715__SBML_DOTZSBML_DOT__peg_._625, 47715__SBML_DOTZSBML_DOT__peg_._624

Subsystem: Ubiquinone and other terpenoid-quinone biosynthesis